One subsystem of Lactobacillus agilis strain UMNLA2 (Tjmoutinho/Lactobacillus), a genome-scale metabolic model of Ligilactobacillus agilis: 4 reactions and 4 genes.
The model file names no subsystems; reactions are grouped by the subsystem or pathway that their identifiers have in BiGG, VMH, KEGG or MetaCyc, so a group may be only a fragment of its pathway.

1. ATP:thiamine diphosphotransferase, EC 2.7.6.2
   ATP + Thiamin ⇌ AMP + TPP + H+  (cytosol)
   Genes: 1601_._11_._peg_._1697

2. ATP:thiamin-phosphate phosphotransferase, EC 2.7.4.16
   ATP + H+ + Thiamine phosphate ⇌ ADP + TPP  (cytosol)
   Genes: 1601_._11_._peg_._1644

3. Thiamin hydrolase, EC 3.5.99.2
   H2O + Thiamin → H+ + Toxopyrimidine + 4-Methyl-5--2-hydroxyethyl-thiazole  (cytosol)
   Genes: 1601_._11_._peg_._1038

4. 1-Deoxy-D-xylulose-5-phosphate pyruvate-lyase (carboxylating), EC 2.2.1.7
   Pyruvate + H+ + Glyceraldehyde3-phosphate → CO2 + 1-deoxy-D-xylulose5-phosphate  (cytosol)
   Genes: 1601_._11_._peg_._444

Subsystem: Thiamine metabolism